gapfilled_cpd00345_c0 (C-CoMP-STC/GEM-mit1002): Fatty acid elongation
Organism: an organism or community that the file does not name
15 reactions and 11 genes.
The model file names no subsystems; reactions are grouped by the subsystem or pathway that their identifiers have in BiGG, VMH, KEGG or MetaCyc, so a group may be only a fragment of its pathway.

reaction | equation | compartment | EC | gene rule | PMID
rxn03248_c0: Hexanoyl-CoA:acetyl-CoA C-acyltransferase | Acetyl-CoA + Hexanoyl-CoA ⇌ CoA + 3-Oxooctanoyl-CoA | cytosol | 2.3.1.16 | 1682 or 554 or 1247 or 1607 | -
rxn03245_c0: (S)-Hydroxydecanoyl-CoA hydro-lyase | (S)-Hydroxydecanoyl-CoA ⇌ H2O + (2E)-Decenoyl-CoA | cytosol | 4.2.1.17, 4.2.1.74 | 1273 or 555 or 2174 or 1681 or 1248 or 2481 | -
rxn02911_c0: (S)-3-Hydroxydodecanoyl-CoA hydro-lyase | (S)-3-Hydroxydodecanoyl-CoA ⇌ H2O + (2E)-Dodecenoyl-CoA | cytosol | 4.2.1.17, 4.2.1.74 | 1273 or 555 or 2174 or 1681 or 1248 or 2481 | -
rxn03240_c0: (S)-3-Hydroxyhexadecanoyl-CoA hydro-lyase | (S)-3-Hydroxyhexadecanoyl-CoA ⇌ H2O + (2E)-Hexadecenoyl-CoA | cytosol | 4.2.1.17, 4.2.1.74 | 1273 or 555 or 2174 or 1681 or 1248 or 2481 | -
rxn02680_c0: Octanoyl-CoA:acetyl-CoA C-acyltransferase | Acetyl-CoA + Octanoyl-CoA ⇌ CoA + 3-Oxodecanoyl-CoA | cytosol | 2.3.1.16 | 1682 or 554 or 1247 or 1682 or 554 or 1247 or 1607 | -
rxn02804_c0: myristoyl-CoA:acetylCoA C-myristoyltransferase | Acetyl-CoA + Myristoyl-CoA ⇌ CoA + 3-Oxopalmitoyl-CoA | cytosol | 2.3.1.155, 2.3.1.16 | 1682 or 554 or 1247 or 1607 | -
rxn03239_c0: (S)-3-Hydroxyhexadecanoyl-CoA:NAD+ oxidoreductase | NAD + (S)-3-Hydroxyhexadecanoyl-CoA ⇌ NADH + H+ + 3-Oxopalmitoyl-CoA | cytosol | 1.1.1.211, 1.1.1.35 | - | -
rxn03247_c0: (S)-Hydroxyoctanoyl-CoA hydro-lyase | (S)-Hydroxyoctanoyl-CoA ⇌ H2O + (2E)-Octenoyl-CoA | cytosol | 4.2.1.17, 4.2.1.74 | 1273 or 555 or 2174 or 1681 or 1248 or 2481 | -
rxn03243_c0: Decanoyl-CoA:acetyl-CoA C-acyltransferase | Acetyl-CoA + Decanoyl-CoA ⇌ CoA + 3-Oxododecanoyl-CoA | cytosol | 2.3.1.16 | 1682 or 554 or 1247 or 1682 or 554 or 1247 or 1607 | -
rxn03249_c0: (S)-Hydroxyhexanoyl-CoA:NAD+ oxidoreductase | NAD + (S)-Hydroxyhexanoyl-CoA ⇌ NADH + H+ + 3-Oxohexanoyl-CoA | cytosol | 1.1.1.211, 1.1.1.35 | 1681 or 1248 or 555 | -
rxn00874_c0: butanoyl-CoA:acetyl-CoA C-butanoyltransferase | Acetyl-CoA + Butyryl-CoA ⇌ CoA + 3-Oxohexanoyl-CoA | cytosol | 2.3.1.16, 2.3.1.9 | 1682 or 554 or 1247 or 1682 or 1607 | -
rxn00943_c0: Palmitoyl-CoA hydrolase | H2O + Palmitoyl-CoA → CoA + H+ + Palmitate | cytosol | 3.1.2.2, 3.1.2.22 | 1938 | -
rxn03241_c0: (S)-3-Hydroxytetradecanoyl-CoA hydro-lyase | (S)-3-Hydroxytetradecanoyl-CoA ⇌ H2O + (2E)-Tetradecenoyl-CoA | cytosol | 4.2.1.17, 4.2.1.74 | 1273 or 555 or 2174 or 1681 or 1248 or 2481 | -
rxn03250_c0: (S)-Hydroxyhexanoyl-CoA hydro-lyase | (S)-Hydroxyhexanoyl-CoA ⇌ H2O + (2E)-Hexenoyl-CoA | cytosol | 4.2.1.-, 4.2.1.17, 4.2.1.74 | 1273 or 555 or 2174 or 1681 or 1248 or 2481 | -
rxn06510_c0: Lauroyl-CoA:acetyl-CoA C-acyltransferase | Acetyl-CoA + Lauroyl-CoA ⇌ CoA + 3-Oxotetradecanoyl-CoA | cytosol | 2.3.1.16 | 1607 or 1682 or 554 or 1247 or 1682 or 554 or 1247 | -

Genes: 1682, 554, 1247, 1607, 1273, 555, 2174, 1681, 1248, 2481, 1938